One subsystem of EMBL GEMs Corynebacterium accolens ATCC 49725, a genome-scale metabolic model of Corynebacterium accolens ATCC 49725: 14 reactions and 12 genes.
The model file names no subsystems; reactions are grouped by the subsystem or pathway that their identifiers have in BiGG, VMH, KEGG or MetaCyc, so a group may be only a fragment of its pathway.

reaction | equation | compartment | EC | gene rule | PMID
Acetolactate synthase | H+ + 2 Pyruvate → (S)-2-Acetolactate + CO2 | cytosol | 2.2.1.6 | CACC_RS00520 [WP_005276277_1] or (ilvN [WP_005280253_1] and CACC_RS05380 [WP_081445492_1]) | -
Dihydroxy-acid dehydratase (2,3-dihydroxy-3-methylbutanoate) | (R)-2,3-Dihydroxy-3-methylbutanoate → 3-Methyl-2-oxobutanoate + H2O | cytosol | 4.2.1.9 | ilvD [WP_005280250_1] | -
2-isopropylmalate synthase | 3-Methyl-2-oxobutanoate + Acetyl-CoA + H2O → 3-Carboxy-3-hydroxy-4-methylpentanoate + CoA + H+ | cytosol | 2.3.3.13 | leuA [WP_005276465_1] | -
2-isopropylmalate hydratase | 2-Isopropylmaleate + H2O ⇌ 3-Carboxy-3-hydroxy-4-methylpentanoate | cytosol | 4.2.1.33 | leuC [WP_035108662_1] and leuD [WP_035108663_1] | -
Valine transaminase | 2-Oxoglutarate + L-Valine ⇌ 3-Methyl-2-oxobutanoate + L-Glutamate | cytosol | 2.6.1.6 | CACC_RS08205 [WP_005278339_1] | -
Isoleucine transaminase | 2-Oxoglutarate + L-Isoleucine ⇌ (S)-3-Methyl-2-oxopentanoate + L-Glutamate | cytosol | 2.6.1.42 | CACC_RS08205 [WP_005278339_1] | -
Leucine transaminase | 2-Oxoglutarate + L-Leucine ⇌ 4-Methyl-2-oxopentanoate + L-Glutamate | cytosol | 2.6.1.67 | CACC_RS08205 [WP_005278339_1] | -
3-isopropylmalate dehydrogenase | 3-Carboxy-2-hydroxy-4-methylpentanoate + NAD+ → 3-Carboxy-4-methyl-2-oxopentanoate + H+ + NADH | cytosol | 1.1.1.85 | CACC_RS05410 [WP_005280259_1] | -
2-Oxo-4-methyl-3-carboxypentanoate decarboxylation | 3-Carboxy-4-methyl-2-oxopentanoate + H+ → 4-Methyl-2-oxopentanoate + CO2 | cytosol | 1.1.1.85 | none (spontaneous) | -
3-isopropylmalate dehydratase | 3-Carboxy-2-hydroxy-4-methylpentanoate ⇌ 2-Isopropylmaleate + H2O | cytosol | 4.2.1.33 | leuC [WP_035108662_1] and leuD [WP_035108663_1] | -
L-threonine deaminase | L-Threonine → 2-Oxobutanoate + Ammonium | cytosol | 4.3.1.19 | ilvA [WP_005278499_1] or CACC_RS07085 [WP_005278930_1] | -
2-aceto-2-hydroxybutanoate synthase | 2-Oxobutanoate + H+ + Pyruvate → (S)-2-Aceto-2-hydroxybutanoate + CO2 | cytosol | 2.2.1.6 | - | -
Ketol-acid reductoisomerase (2-Acetolactate) | (S)-2-Aceto-2-hydroxybutanoate + H+ + NADPH ⇌ (R)-2,3-Dihydroxy-3-methylpentanoate + NADP+ | cytosol | 1.1.1.86 | ilvC [WP_005280254_1] | -
Dihydroxy-acid dehydratase (2,3-dihydroxy-3-methylpentanoate) | (R)-2,3-Dihydroxy-3-methylpentanoate → (S)-3-Methyl-2-oxopentanoate + H2O | cytosol | 4.2.1.9 | ilvD [WP_005280250_1] | -

Genes: CACC_RS00520, ilvN, CACC_RS05380, ilvD, CACC_RS08205, CACC_RS05410, leuC, leuD, leuA, ilvC, ilvA, CACC_RS07085

Subsystem: Valine, leucine, and isoleucine metabolism